Metabolic pathways - Simiduia litorea (part 3 of 6)
KEGG pathway slio01100
Organism: Simiduia litorea (Prokaryotes > Bacteria > other Gammaproteobacteria > Simiduia)
The steps and any description are KEGG's general ones. This genome's genes are matched to them by orthology.
Only part of this genome's gene assignments is listed here.

Lipoic acid biosynthesis, plants and bacteria, octanoyl-ACP => dihydrolipoyl-E2/H (module M00881, complete in this genome):
3. From the substrate of step 1: Octanoyl-[acp] <=> [Glycine cleavage system H]-N6-octanoyl-L-lysine. Octanoyl-[acp] + Glycine cleavage system H <=> [Glycine cleavage system H]-N6-octanoyl-L-lysine + Acyl-carrier protein (R12428, EC 2.3.1.181). Catalysed by lipoyl(octanoyl) transferase: lipB.
4. [Glycine cleavage system H]-N6-octanoyl-L-lysine <=> Dihydrolipoylprotein. [Glycine cleavage system H]-N6-octanoyl-L-lysine + [Fe-S] cluster scaffold protein carrying a [4Fe-4S]2+ cluster + 2 S-Adenosyl-L-methionine + 2 Reduced [2Fe-2S] ferredoxin + 8 H+ <=> Dihydrolipoylprotein + [Fe-S] cluster scaffold protein + 2 Hydrogen sulfide + 4 Fe2+ + 2 L-Methionine + 2 5'-Deoxyadenosine + 2 Oxidized [2Fe-2S] ferredoxin (R12424, EC 2.8.1.8). Catalysed by lipoyl synthase: lipA.

Adenine ribonucleotide biosynthesis, IMP => ADP,ATP (module M00049, complete in this genome):
1. IMP <=> N6-(1,2-Dicarboxyethyl)-AMP. Reaction R01135.
2. N6-(1,2-Dicarboxyethyl)-AMP <=> AMP. N6-(1,2-Dicarboxyethyl)-AMP <=> Fumarate + AMP (R01083, EC 4.3.2.2). Catalysed by adenylosuccinate lyase: purB.
3. AMP <=> ADP. ATP + AMP <=> 2 ADP (R00127, EC 2.7.4.3). Catalysed by adenylate kinase: adk (R50072_16530).
4. ADP <=> ATP. ATP + NDP <=> ADP + Nucleoside triphosphate (R00331, EC 2.7.4.6). Catalysed by nucleoside-diphosphate kinase: ndk.

CMP-KDO biosynthesis, ribulose-5P => CMP-KDO (module M00063, complete in this genome):
1. D-Ribulose 5-phosphate <=> D-Arabinose 5-phosphate. D-Arabinose 5-phosphate <=> D-Ribulose 5-phosphate (R01530, EC 5.3.1.13). Catalysed by arabinose-5-phosphate isomerase: kdsD (R50072_09480).
2. D-Arabinose 5-phosphate <=> 3-Deoxy-D-manno-octulosonate 8-phosphate. 3-Deoxy-D-manno-octulosonate 8-phosphate + Orthophosphate <=> Phosphoenolpyruvate + D-Arabinose 5-phosphate + H2O (R03254, EC 2.5.1.55). Catalysed by 2-dehydro-3-deoxyphosphooctonate aldolase (KDO 8-P synthase): kdsA (R50072_12420).
3. 3-Deoxy-D-manno-octulosonate 8-phosphate <=> 3-Deoxy-D-manno-octulosonate. Reaction R03350.
4. 3-Deoxy-D-manno-octulosonate <=> CMP-3-deoxy-D-manno-octulosonate. CTP + 3-Deoxy-D-manno-octulosonate <=> Diphosphate + CMP-3-deoxy-D-manno-octulosonate (R03351, EC 2.7.7.38). Catalysed by 3-deoxy-manno-octulosonate cytidylyltransferase (CMP-KDO synthetase): kdsB (R50072_16810).

UDP-Glc biosynthesis, Glc => UDP-Glc (module M00549, complete in this genome):
1. alpha-D-Glucose <=> alpha-D-Glucose 6-phosphate. Reaction R01786 (R50072_13300), as in step 1 of module M00001.
2. alpha-D-Glucose 6-phosphate <=> D-Glucose 1-phosphate. D-Glucose 1-phosphate <=> alpha-D-Glucose 6-phosphate (R00959, EC 5.4.2.2). Catalysed by phosphoglucomutase: pgm (R50072_21480); phosphomannomutase / phosphoglucomutase: R50072_38970.
3. D-Glucose 1-phosphate <=> UDP-glucose. UTP + D-Glucose 1-phosphate <=> Diphosphate + UDP-glucose (R00289, EC 2.7.7.9). Catalysed by UTP--glucose-1-phosphate uridylyltransferase: galU (R50072_19330).

Leucine biosynthesis, 2-oxoisovalerate => 2-oxoisocaproate (module M00432, complete in this genome):
1. 3-Methyl-2-oxobutanoic acid + Acetyl-CoA <=> alpha-Isopropylmalate. Reaction R01213.
2. alpha-Isopropylmalate => (2R,3S)-3-Isopropylmalate. alpha-Isopropylmalate <=> 2-Isopropylmaleate + H2O (R03968, EC 4.2.1.33). Catalysed by 3-isopropylmalate/(R)-2-methylmalate dehydratase large subunit: leuC (R50072_15030); 3-isopropylmalate/(R)-2-methylmalate dehydratase small subunit: leuD (R50072_15040). Then: (2R,3S)-3-Isopropylmalate <=> 2-Isopropylmaleate + H2O (R04001, EC 4.2.1.33). Catalysed by 3-isopropylmalate/(R)-2-methylmalate dehydratase large subunit: leuC; 3-isopropylmalate/(R)-2-methylmalate dehydratase small subunit: leuD.
3. (2R,3S)-3-Isopropylmalate <=> 4-Methyl-2-oxopentanoate. (2R,3S)-3-Isopropylmalate + NAD+ <=> (2S)-2-Isopropyl-3-oxosuccinate + NADH + H+ (R04426, EC 1.1.1.85). Catalysed by 3-isopropylmalate dehydrogenase: leuB (R50072_15050). Then: 4-Methyl-2-oxopentanoate + CO2 <=> (2S)-2-Isopropyl-3-oxosuccinate (R01652). Non-enzymatic.

Fatty acid biosynthesis, initiation (module M00082, complete in this genome):
1. Acetyl-CoA <=> Malonyl-CoA. ATP + Acetyl-CoA + HCO3- <=> ADP + Orthophosphate + Malonyl-CoA (R00742, EC 6.4.1.2). Catalysed by acetyl-CoA carboxylase, biotin carboxylase subunit: accC (R50072_04040); acetyl-CoA carboxylase carboxyl transferase subunit alpha: accA (R50072_24020); acetyl-CoA carboxylase carboxyl transferase subunit beta: accD (R50072_15120); acetyl-CoA carboxylase biotin carboxyl carrier protein: accB (R50072_04050).
2. Malonyl-CoA <=> Malonyl-[acyl-carrier protein]. Malonyl-CoA + Acyl-carrier protein <=> CoA + Malonyl-[acyl-carrier protein] (R01626, EC 2.3.1.39). Catalysed by [acyl-carrier-protein] S-malonyltransferase: fabD (R50072_17710).
3. From the substrate of step 1: Acetyl-CoA <=> Acetyl-[acyl-carrier protein]. Reaction R01624.
4. Acetyl-[acyl-carrier protein] + Malonyl-[acyl-carrier protein] <=> Acetoacetyl-[acp]. Reaction R04355.
* Alternative to steps 3-4: Acetyl-CoA + Malonyl-[acyl-carrier protein] <=> Acetoacetyl-[acp]. Acetyl-CoA + Malonyl-[acyl-carrier protein] <=> Acetoacetyl-[acp] + CoA + CO2 (R10707, EC 2.3.1.180). Catalysed by acetoacetyl-[acyl-carrier protein] synthase: fabY (R50072_15000).

dTDP-L-Rha biosynthesis, Glc-1P => dTDP-L-Rha (module M00793, complete in this genome):
1. D-Glucose 1-phosphate <=> dTDP-glucose. dTTP + D-Glucose 1-phosphate <=> Diphosphate + dTDP-glucose (R02328, EC 2.7.7.24). Catalysed by glucose-1-phosphate thymidylyltransferase: rfbA (R50072_19850).
2. dTDP-glucose <=> dTDP-4-oxo-6-deoxy-D-glucose. dTDP-glucose <=> dTDP-4-oxo-6-deoxy-D-glucose + H2O (R06513, EC 4.2.1.46). Catalysed by dTDP-glucose 4,6-dehydratase: rfbB_1 (R50072_19340), rfbB_2 (R50072_19860).
3. dTDP-4-oxo-6-deoxy-D-glucose <=> dTDP-4-dehydro-beta-L-rhamnose (R06514, EC 5.1.3.13). Catalysed by dTDP-4-dehydrorhamnose 3,5-epimerase: rfbC (R50072_19940).
4. dTDP-4-dehydro-beta-L-rhamnose <=> dTDP-L-rhamnose. Reaction R02777.

Cysteine biosynthesis, serine => cysteine (module M00021, complete in this genome):
1. L-Serine <=> O-Acetyl-L-serine. L-Serine + Acetyl-CoA <=> O-Acetyl-L-serine + CoA (R00586, EC 2.3.1.30). Catalysed by serine O-acetyltransferase: cysE_1 (R50072_29050), cysE_2 (R50072_35140).
2. O-Acetyl-L-serine + Hydrogen sulfide <=> L-Cysteine. O-Acetyl-L-serine + Hydrogen sulfide <=> L-Cysteine + Acetate (R00897, EC 2.5.1.47). Catalysed by cysteine synthase: cysK (R50072_09650).

Glutathione biosynthesis, glutamate => glutathione (module M00118, complete in this genome):
1. L-Glutamate <=> gamma-L-Glutamyl-L-cysteine. ATP + L-Glutamate + L-Cysteine <=> ADP + Orthophosphate + gamma-L-Glutamyl-L-cysteine (R00894, EC 6.3.2.2). Catalysed by glutamate---cysteine ligase: gshA (R50072_38550).
2. gamma-L-Glutamyl-L-cysteine <=> Glutathione. ATP + gamma-L-Glutamyl-L-cysteine + Glycine <=> ADP + Orthophosphate + Glutathione (R00497, EC 6.3.2.3). Catalysed by glutathione synthase: gshB (R50072_35770).

Proline biosynthesis, glutamate => proline (module M00015, complete in this genome):
1. L-Glutamate <=> L-Glutamyl 5-phosphate. ATP + L-Glutamate <=> ADP + L-Glutamyl 5-phosphate (R00239, EC 2.7.2.11). Catalysed by glutamate 5-kinase: proB (R50072_05590).
2. L-Glutamyl 5-phosphate <=> L-Glutamate 5-semialdehyde. Reaction R03313.
3. L-Glutamate 5-semialdehyde <=> (S)-1-Pyrroline-5-carboxylate. L-Glutamate 5-semialdehyde <=> (S)-1-Pyrroline-5-carboxylate + H2O (R03314). Non-enzymatic.
4. (S)-1-Pyrroline-5-carboxylate <=> L-Proline. L-Proline + NADP+ <=> (S)-1-Pyrroline-5-carboxylate + NADPH + H+ (R01251, EC 1.5.1.2). Catalysed by pyrroline-5-carboxylate reductase: proC (R50072_35840).

Phosphatidylethanolamine (PE) biosynthesis, PA => PS => PE (module M00093, complete in this genome):
1. Phosphatidate <=> CDP-diacylglycerol. CTP + Phosphatidate <=> Diphosphate + CDP-diacylglycerol (R01799, EC 2.7.7.41). Catalysed by phosphatidate cytidylyltransferase: cdsA (R50072_24190).
2. CDP-diacylglycerol <=> Phosphatidylserine. CDP-diacylglycerol + L-Serine <=> CMP + Phosphatidylserine (R01800, EC 2.7.8.8). Catalysed by CDP-diacylglycerol---serine O-phosphatidyltransferase: pssA (R50072_05800).
3. Phosphatidylserine <=> Phosphatidylethanolamine. Reaction R02055.

Proline degradation, proline => glutamate (module M00970, complete in this genome):
1. L-Proline <=> (S)-1-Pyrroline-5-carboxylate. L-Proline + Quinone <=> (S)-1-Pyrroline-5-carboxylate + Hydroquinone (R01253, EC 1.5.5.2). Catalysed by RHH-type transcriptional regulator, proline utilization regulon repressor / proline dehydrogenase / delta 1-pyrroline-5-carboxylate dehydrogenase: putA (R50072_26100).
2. (S)-1-Pyrroline-5-carboxylate <=> L-Glutamate 5-semialdehyde. L-Glutamate 5-semialdehyde <=> (S)-1-Pyrroline-5-carboxylate + H2O (R03314). Non-enzymatic.
3. L-Glutamate 5-semialdehyde <=> L-Glutamate. L-Glutamate 5-semialdehyde + NADP+ + H2O <=> L-Glutamate + NADPH + H+ (R13148, EC 1.2.1.88). Catalysed by RHH-type transcriptional regulator, proline utilization regulon repressor / proline dehydrogenase / delta 1-pyrroline-5-carboxylate dehydrogenase: putA.

UDP-GlcA/GalA biosynthesis, UDP-Glc => UDP-GlcA => UDP-GalA (module M00999, complete in this genome):
1. UDP-glucose <=> UDP-glucuronate. UDP-glucose + H2O + 2 NAD+ <=> UDP-glucuronate + 2 NADH + 2 H+ (R00286, EC 1.1.1.22). Catalysed by UDPglucose 6-dehydrogenase: R50072_03630.
2. UDP-glucuronate <=> UDP-D-galacturonate (R01385, EC 5.1.3.6). Catalysed by UDP-glucuronate 4-epimerase: R50072_05220.

KDO2-lipid A biosynthesis, Raetz pathway, LpxL-LpxM type (module M00060, partly present):
1. UDP-N-acetyl-alpha-D-glucosamine <=> UDP-3-O-(3-hydroxytetradecanoyl)-N-acetylglucosamine. (3R)-3-Hydroxytetradecanoyl-[acyl-carrier protein] + UDP-N-acetyl-alpha-D-glucosamine <=> Acyl-carrier protein + UDP-3-O-(3-hydroxytetradecanoyl)-N-acetylglucosamine (R04567, EC 2.3.1.129). Catalysed by UDP-N-acetylglucosamine acyltransferase: lpxA_1 (R50072_24110), lpxA_2 (R50072_24120).
2. UDP-3-O-(3-hydroxytetradecanoyl)-N-acetylglucosamine <=> UDP-3-O-(3-hydroxytetradecanoyl)-D-glucosamine. UDP-3-O-(3-hydroxytetradecanoyl)-N-acetylglucosamine + H2O <=> UDP-3-O-(3-hydroxytetradecanoyl)-D-glucosamine + Acetate (R04587, EC 3.5.1.108). Catalysed by UDP-3-O-[3-hydroxymyristoyl] N-acetylglucosamine deacetylase: lpxC (R50072_10010).
3. UDP-3-O-(3-hydroxytetradecanoyl)-D-glucosamine <=> UDP-2,3-bis(3-hydroxytetradecanoyl)glucosamine. UDP-3-O-(3-hydroxytetradecanoyl)-D-glucosamine + (3R)-3-Hydroxytetradecanoyl-[acyl-carrier protein] <=> UDP-2,3-bis(3-hydroxytetradecanoyl)glucosamine + Acyl-carrier protein (R04550, EC 2.3.1.191). Catalysed by UDP-3-O-[3-hydroxymyristoyl] glucosamine N-acyltransferase: lpxD (R50072_24140).
4. UDP-2,3-bis(3-hydroxytetradecanoyl)glucosamine <=> Lipid X. UDP-2,3-bis(3-hydroxytetradecanoyl)glucosamine + H2O <=> UMP + Lipid X (R04549, EC 3.6.1.54). Catalysed by UDP-2,3-diacylglucosamine hydrolase: lpxH (R50072_14840).
5. UDP-2,3-bis(3-hydroxytetradecanoyl)glucosamine + Lipid X <=> Lipid A disaccharide. UDP-2,3-bis(3-hydroxytetradecanoyl)glucosamine + Lipid X <=> UDP + Lipid A disaccharide (R04606, EC 2.4.1.182). Catalysed by lipid-A-disaccharide synthase: lpxB (R50072_24070).
6. Lipid A disaccharide <=> 2,3,2'3'-Tetrakis(3-hydroxytetradecanoyl)-D-glucosaminyl-1,6-beta-D-glucosamine 1,4'-bisphosphate. ATP + Lipid A disaccharide <=> ADP + 2,3,2'3'-Tetrakis(3-hydroxytetradecanoyl)-D-glucosaminyl-1,6-beta-D-glucosamine 1,4'-bisphosphate (R04657, EC 2.7.1.130). Catalysed by tetraacyldisaccharide 4'-kinase: lpxK (R50072_16800).
7. 2,3,2'3'-Tetrakis(3-hydroxytetradecanoyl)-D-glucosaminyl-1,6-beta-D-glucosamine 1,4'-bisphosphate <=> 3-Deoxy-D-manno-octulosonyl-lipid IV(A). 2,3,2'3'-Tetrakis(3-hydroxytetradecanoyl)-D-glucosaminyl-1,6-beta-D-glucosamine 1,4'-bisphosphate + CMP-3-deoxy-D-manno-octulosonate <=> 3-Deoxy-D-manno-octulosonyl-lipid IV(A) + CMP (R04658, EC 2.4.99.12). Catalysed by 3-deoxy-D-manno-octulosonic-acid transferase: waaA (R50072_36070).
8. 3-Deoxy-D-manno-octulosonyl-lipid IV(A) <=> KDO2-lipid IVA. 3-Deoxy-D-manno-octulosonyl-lipid IV(A) + CMP-3-deoxy-D-manno-octulosonate <=> KDO2-lipid IVA + CMP (R05074, EC 2.4.99.13). Catalysed by 3-deoxy-D-manno-octulosonic-acid transferase: waaA.
9. KDO2-lipid IVA <=> Lauroyl-KDO2-lipid IV(A). Reaction R05146.
10. Lauroyl-KDO2-lipid IV(A) <=> KDO2-lipid A. Reaction R05075.

C5 isoprenoid biosynthesis, non-mevalonate pathway (module M00096, partly present):
1. D-Glyceraldehyde 3-phosphate + Pyruvate <=> 1-Deoxy-D-xylulose 5-phosphate. Pyruvate + D-Glyceraldehyde 3-phosphate <=> 1-Deoxy-D-xylulose 5-phosphate + CO2 (R05636, EC 2.2.1.7). Catalysed by 1-deoxy-D-xylulose-5-phosphate synthase: dxs (R50072_34790).
2. 1-Deoxy-D-xylulose 5-phosphate <=> 2-C-Methyl-D-erythritol 4-phosphate. 2-C-Methyl-D-erythritol 4-phosphate + NADP+ <=> 1-Deoxy-D-xylulose 5-phosphate + NADPH + H+ (R05688, EC 1.1.1.267). Catalysed by 1-deoxy-D-xylulose-5-phosphate reductoisomerase: ispC (R50072_24180).
3. 2-C-Methyl-D-erythritol 4-phosphate <=> 4-(Cytidine 5'-diphospho)-2-C-methyl-D-erythritol. 2-C-Methyl-D-erythritol 4-phosphate + CTP <=> 4-(Cytidine 5'-diphospho)-2-C-methyl-D-erythritol + Diphosphate (R05633, EC 2.7.7.60). Catalysed by 2-C-methyl-D-erythritol 4-phosphate cytidylyltransferase: ispD (R50072_12450).
4. 4-(Cytidine 5'-diphospho)-2-C-methyl-D-erythritol <=> 2-Phospho-4-(cytidine 5'-diphospho)-2-C-methyl-D-erythritol. 4-(Cytidine 5'-diphospho)-2-C-methyl-D-erythritol + ATP <=> 2-Phospho-4-(cytidine 5'-diphospho)-2-C-methyl-D-erythritol + ADP (R05634, EC 2.7.1.148). Catalysed by 4-diphosphocytidyl-2-C-methyl-D-erythritol kinase: ispE (R50072_04450).
5. 2-Phospho-4-(cytidine 5'-diphospho)-2-C-methyl-D-erythritol <=> 2-C-Methyl-D-erythritol 2,4-cyclodiphosphate. 2-Phospho-4-(cytidine 5'-diphospho)-2-C-methyl-D-erythritol <=> 2-C-Methyl-D-erythritol 2,4-cyclodiphosphate + CMP (R05637, EC 4.6.1.12). Catalysed by 2-C-methyl-D-erythritol 2,4-cyclodiphosphate synthase: ispF (R50072_12460).
6. 2-C-Methyl-D-erythritol 2,4-cyclodiphosphate <=> 1-Hydroxy-2-methyl-2-butenyl 4-diphosphate. 2-C-Methyl-D-erythritol 2,4-cyclodiphosphate + 2 Reduced ferredoxin <=> 1-Hydroxy-2-methyl-2-butenyl 4-diphosphate + H2O + 2 Oxidized ferredoxin (R08689, EC 1.17.7.1). Catalysed by (E)-4-hydroxy-3-methylbut-2-enyl-diphosphate synthase: ispG (R50072_12950). Alternatively: 1-Hydroxy-2-methyl-2-butenyl 4-diphosphate + H2O + Oxidized flavodoxin <=> 2-C-Methyl-D-erythritol 2,4-cyclodiphosphate + Reduced flavodoxin (R10859, EC 1.17.7.3). Catalysed by (E)-4-hydroxy-3-methylbut-2-enyl-diphosphate synthase: ispG.
7. 1-Hydroxy-2-methyl-2-butenyl 4-diphosphate <=> Isopentenyl diphosphate. 1-Hydroxy-2-methyl-2-butenyl 4-diphosphate + 2 Reduced ferredoxin + 2 H+ <=> Isopentenyl diphosphate + 2 Oxidized ferredoxin + H2O (R05884, EC 1.17.7.4). Catalysed by 4-hydroxy-3-methylbut-2-en-1-yl diphosphate reductase: ispH (R50072_05700).
8. Isopentenyl diphosphate <=> Dimethylallyl diphosphate. Reaction R01123.

Thiamine biosynthesis, prokaryotes, AIR (+ DXP/glycine) => TMP/TPP (module M00895, partly present):
1. Sulfur-carrier protein <=> Adenylyl-[sulfur-carrier protein]. Reaction R07459.
2. Adenylyl-[sulfur-carrier protein] <=> Thiocarboxy-[sulfur-carrier protein]. [Enzyme]-S-sulfanylcysteine + Adenylyl-[sulfur-carrier protein] + Reduced acceptor <=> AMP + Thiocarboxy-[sulfur-carrier protein] + [Enzyme]-cysteine + Acceptor (R07461, EC 2.8.1.4). Catalysed by tRNA uracil 4-sulfurtransferase: thiI (R50072_32740).
3. New starting compound: Glycine <=> Iminoglycine. Glycine + Oxygen <=> Iminoglycine + Hydrogen peroxide (R07463, EC 1.4.3.19). Catalysed by glycine oxidase: thiO (R50072_13030).
4. 1-Deoxy-D-xylulose 5-phosphate + Iminoglycine + Thiocarboxy-[sulfur-carrier protein] <=> 2-[(2R,5Z)-2-Carboxy-4-methylthiazol-5(2H)-ylidene]ethyl phosphate. 1-Deoxy-D-xylulose 5-phosphate + Iminoglycine + Thiocarboxy-[sulfur-carrier protein] <=> 2-[(2R,5Z)-2-Carboxy-4-methylthiazol-5(2H)-ylidene]ethyl phosphate + Sulfur-carrier protein + 2 H2O (R10247, EC 2.8.1.10). Catalysed by thiazole synthase: R50072_13010.
5. 2-[(2R,5Z)-2-Carboxy-4-methylthiazol-5(2H)-ylidene]ethyl phosphate <=> 2-(2-Carboxy-4-methylthiazol-5-yl)ethyl phosphate. Reaction R09977.
6. New starting compound: Aminoimidazole ribotide <=> 4-Amino-2-methyl-5-(phosphooxymethyl)pyrimidine. Aminoimidazole ribotide + S-Adenosyl-L-methionine <=> 4-Amino-2-methyl-5-(phosphooxymethyl)pyrimidine + 5'-Deoxyadenosine + L-Methionine + Formate + CO (R03472, EC 4.1.99.17). Catalysed by phosphomethylpyrimidine synthase: thiC (R50072_01740).
7. 4-Amino-2-methyl-5-(phosphooxymethyl)pyrimidine <=> 4-Amino-5-hydroxymethyl-2-methylpyrimidine diphosphate. ATP + 4-Amino-2-methyl-5-(phosphooxymethyl)pyrimidine <=> ADP + 4-Amino-5-hydroxymethyl-2-methylpyrimidine diphosphate (R04509, EC 2.7.4.7). Catalysed by hydroxymethylpyrimidine/phosphomethylpyrimidine kinase: thiD (R50072_01730), R50072_04220.
8. 4-Amino-5-hydroxymethyl-2-methylpyrimidine diphosphate + 2-(2-Carboxy-4-methylthiazol-5-yl)ethyl phosphate <=> Thiamin monophosphate. 4-Amino-5-hydroxymethyl-2-methylpyrimidine diphosphate + 2-(2-Carboxy-4-methylthiazol-5-yl)ethyl phosphate <=> Thiamin monophosphate + Diphosphate + CO2 (R10712, EC 2.5.1.3). Catalysed by thiamine-phosphate pyrophosphorylase: thiE (R50072_04210).
9. Thiamin monophosphate <=> Thiamin diphosphate. ATP + Thiamin monophosphate <=> ADP + Thiamin diphosphate (R00617, EC 2.7.4.16). Catalysed by thiamine-monophosphate kinase: thiL (R50072_34840).

Formaldehyde assimilation, serine pathway (module M00346, partly present):
1. Glycine <=> L-Serine. 5,10-Methylenetetrahydrofolate + Glycine + H2O <=> Tetrahydrofolate + L-Serine (R00945, EC 2.1.2.1). Catalysed by glycine hydroxymethyltransferase: R50072_02400.
2. L-Serine <=> Hydroxypyruvate. Reaction R00588.
3. Hydroxypyruvate <=> D-Glycerate. D-Glycerate + NAD+ <=> Hydroxypyruvate + NADH + H+ (R01388, EC 1.1.1.29). Catalysed by glycerate dehydrogenase: R50072_28930.
4. D-Glycerate <=> 2-Phospho-D-glycerate. Reaction R08572.
5. 2-Phospho-D-glycerate <=> Phosphoenolpyruvate. Reaction R00658 (eno), as in step 9 of module M00001.
6. Phosphoenolpyruvate <=> Oxaloacetate. Orthophosphate + Oxaloacetate <=> H2O + Phosphoenolpyruvate + CO2 (R00345, EC 4.1.1.31). Catalysed by phosphoenolpyruvate carboxylase: ppc (R50072_01930).
7. Oxaloacetate <=> (S)-Malate. Reaction R00342 (R50072_17830), as in step 6 of module M00012.
8. (S)-Malate <=> L-Malyl-CoA. Reaction R01256.
9. L-Malyl-CoA <=> Glyoxylate. Reaction R00473.
10. Glyoxylate <=> Glycine. Reaction R00588.

Tyrosine degradation, tyrosine => homogentisate (module M00044, partly present):
1. L-Tyrosine <=> 3-(4-Hydroxyphenyl)pyruvate. L-Tyrosine + 2-Oxoglutarate <=> 3-(4-Hydroxyphenyl)pyruvate + L-Glutamate (R00734, EC 2.6.1.1, 2.6.1.9). Catalysed by aspartate aminotransferase: R50072_28420; histidinol-phosphate aminotransferase: hisC.
2. 3-(4-Hydroxyphenyl)pyruvate <=> Homogentisate. 3-(4-Hydroxyphenyl)pyruvate + Oxygen <=> Homogentisate + CO2 (R02521, EC 1.13.11.27). Catalysed by 4-hydroxyphenylpyruvate dioxygenase: hppD (R50072_33340).
3. Homogentisate <=> 4-Maleylacetoacetate. Homogentisate + Oxygen <=> 4-Maleylacetoacetate (R02519, EC 1.13.11.5). Catalysed by homogentisate 1,2-dioxygenase: hmgA (R50072_08650).
4. 4-Maleylacetoacetate <=> 4-Fumarylacetoacetate (R03181, EC 5.2.1.2). Catalysed by maleylacetoacetate isomerase: maiA (R50072_08630).
5. 4-Fumarylacetoacetate <=> Acetoacetate + Fumarate. Acetoacetate + Fumarate <=> 4-Fumarylacetoacetate + H2O (R01364, EC 3.7.1.2). Catalysed by fumarylacetoacetate (FAA) hydrolase: R50072_08640.

Methionine biosynthesis, aspartate => homoserine => methionine (module M00017, partly present):
1. L-Aspartate <=> 4-Phospho-L-aspartate. Reaction R00480 (R50072_13440), as in step 1 of module M00016.
2. 4-Phospho-L-aspartate <=> L-Aspartate 4-semialdehyde. Reaction R02291 (asd), as in step 2 of module M00016.
3. L-Aspartate 4-semialdehyde <=> L-Homoserine. Reaction R01773 or R01775.
4. L-Homoserine <=> O-Succinyl-L-homoserine. Succinyl-CoA + L-Homoserine <=> CoA + O-Succinyl-L-homoserine (R01777, EC 2.3.1.46). Catalysed by homoserine O-acetyltransferase/O-succinyltransferase: R50072_35880.
5. O-Succinyl-L-homoserine <=> L-Cystathionine. Reaction R03260.
6. From the product of step 3: L-Homoserine <=> O-Phospho-L-homoserine. Reaction R01771.
7. O-Phospho-L-homoserine <=> L-Cystathionine. Reaction R13363.
8. L-Cystathionine <=> L-Homocysteine. Reaction R01286.
9. L-Homocysteine <=> L-Methionine. 5-Methyltetrahydrofolate + L-Homocysteine <=> Tetrahydrofolate + L-Methionine (R00946, EC 2.1.1.13). Catalysed by 5-methyltetrahydrofolate--homocysteine methyltransferase: metH (R50072_17470). Alternatively: 5-Methyltetrahydropteroyltri-L-glutamate + L-Homocysteine <=> Tetrahydropteroyltri-L-glutamate + L-Methionine (R04405, EC 2.1.1.14). Catalysed by 5-methyltetrahydropteroyltriglutamate--homocysteine methyltransferase: metE (R50072_37560).

Pimeloyl-ACP biosynthesis, BioC-BioH pathway, malonyl-ACP => pimeloyl-ACP (module M00572, partly present):
1. Malonyl-[acyl-carrier protein] <=> Malonyl-[acp] methyl ester. S-Adenosyl-L-methionine + Malonyl-[acyl-carrier protein] <=> S-Adenosyl-L-homocysteine + Malonyl-[acp] methyl ester (R09543, EC 2.1.1.197). Catalysed by malonyl-CoA O-methyltransferase: bioC (R50072_35060).
2. Malonyl-[acp] methyl ester <=> 3-Ketoglutaryl-[acp] methyl ester. Reaction R10115.
3. 3-Ketoglutaryl-[acp] methyl ester <=> 3-Hydroxyglutaryl-[acp] methyl ester. 3-Ketoglutaryl-[acp] methyl ester + NADPH + H+ <=> 3-Hydroxyglutaryl-[acp] methyl ester + NADP+ (R10116, EC 1.1.1.100). Catalysed by 3-oxoacyl-[acyl-carrier protein] reductase: R50072_02830, fabG_1, fabG_2.
4. 3-Hydroxyglutaryl-[acp] methyl ester <=> Enoylglutaryl-[acp] methyl ester. 3-Hydroxyglutaryl-[acp] methyl ester <=> Enoylglutaryl-[acp] methyl ester + H2O (R10117, EC 4.2.1.59). Catalysed by 3-hydroxyacyl-[acyl-carrier-protein] dehydratase: fabZ.
5. Enoylglutaryl-[acp] methyl ester <=> Glutaryl-[acp] methyl ester. Reaction R10118.
6. Glutaryl-[acp] methyl ester <=> 3-Ketopimeloyl-[acp] methyl ester. Reaction R10119.
7. 3-Ketopimeloyl-[acp] methyl ester <=> 3-Hydroxypimeloyl-[acp] methyl ester. 3-Ketopimeloyl-[acp] methyl ester + NADPH + H+ <=> 3-Hydroxypimeloyl-[acp] methyl ester + NADP+ (R10120, EC 1.1.1.100). Catalysed by 3-oxoacyl-[acyl-carrier protein] reductase: R50072_02830, fabG_1, fabG_2.
8. 3-Hydroxypimeloyl-[acp] methyl ester <=> Enoylpimeloyl-[acp] methyl ester. 3-Hydroxypimeloyl-[acp] methyl ester <=> Enoylpimeloyl-[acp] methyl ester + H2O (R10121, EC 4.2.1.59). Catalysed by 3-hydroxyacyl-[acyl-carrier-protein] dehydratase: fabZ.
9. Enoylpimeloyl-[acp] methyl ester <=> Pimeloyl-[acyl-carrier protein] methyl ester. Reaction R10122.
10. Pimeloyl-[acyl-carrier protein] methyl ester <=> Pimeloyl-[acyl-carrier protein]. Reaction R09725.

Methylcitrate cycle (module M00982, partly present):
1. Oxaloacetate + Propanoyl-CoA <=> 2-Methylcitrate. Reaction R00931.
2. 2-Methylcitrate <=> 2-Methyl-trans-aconitate. Reaction R11263.
3. 2-Methyl-trans-aconitate <=> (Z)-But-2-ene-1,2,3-tricarboxylate. Reaction R11264.
4. (Z)-But-2-ene-1,2,3-tricarboxylate <=> (2S,3R)-3-Hydroxybutane-1,2,3-tricarboxylate. (2S,3R)-3-Hydroxybutane-1,2,3-tricarboxylate <=> (Z)-But-2-ene-1,2,3-tricarboxylate + H2O (R04425, EC 4.2.1.99). Catalysed by aconitate hydratase 2 / 2-methylisocitrate dehydratase: acnB.
5. (2S,3R)-3-Hydroxybutane-1,2,3-tricarboxylate <=> Succinate. (2S,3R)-3-Hydroxybutane-1,2,3-tricarboxylate <=> Pyruvate + Succinate (R00409, EC 4.1.3.30). Catalysed by isocitrate/methylisocitrate lyase: R50072_18620.
6. Succinate <=> Fumarate. Reaction R02164 (sdhA, R50072_14100, sdhC, sdhD), as in step 5 of module M00011.
7. Fumarate <=> (S)-Malate. Reaction R01082 (fumC), as in step 6 of module M00011.
8. (S)-Malate <=> Oxaloacetate. Reaction R00342 (R50072_17830), as in step 6 of module M00012.

Deoxyribonucleotide biosynthesis, ADP/GDP/CDP/UDP => dATP/dGTP/dCTP/dUTP (module M00053, partly present):
1. ADP <=> dADP. Reaction R02017.
2. dADP <=> dATP. ATP + dADP <=> ADP + dATP (R01137, EC 2.7.4.6). Catalysed by nucleoside-diphosphate kinase: ndk.
3. New starting compound: GDP <=> dGDP. Reaction R02019.
4. dGDP <=> dGTP. ATP + dGDP <=> ADP + dGTP (R01857, EC 2.7.4.6). Catalysed by nucleoside-diphosphate kinase: ndk.
5. New starting compound: CDP <=> dCDP. Reaction R02024.
6. dCDP <=> dCTP. ATP + dCDP <=> ADP + dCTP (R02326, EC 2.7.4.6). Catalysed by nucleoside-diphosphate kinase: ndk.
7. New starting compound: UDP <=> dUDP. Reaction R02018.
8. dUDP <=> dUTP. ATP + dUDP <=> ADP + dUTP (R02331, EC 2.7.4.6). Catalysed by nucleoside-diphosphate kinase: ndk.

ADP-LDmanHep biosynthesis, sedoheptulose-7P => ADP-LDmanHep (module M00064, partly present):
1. Sedoheptulose 7-phosphate <=> D-glycero-beta-D-manno-Heptose 7-phosphate (R05645, EC 5.3.1.28). Catalysed by D-sedoheptulose 7-phosphate isomerase: R50072_09800.
2. D-glycero-beta-D-manno-Heptose 7-phosphate <=> D-glycero-beta-D-manno-Heptose 1,7-bisphosphate. ATP + D-glycero-beta-D-manno-Heptose 7-phosphate <=> ADP + D-glycero-beta-D-manno-Heptose 1,7-bisphosphate (R05646, EC 2.7.1.167). Catalysed by D-beta-D-heptose 7-phosphate kinase / D-beta-D-heptose 1-phosphate adenosyltransferase: hldE (R50072_37140).
3. D-glycero-beta-D-manno-Heptose 1,7-bisphosphate <=> D-glycero-beta-D-manno-Heptose 1-phosphate. D-glycero-beta-D-manno-Heptose 1,7-bisphosphate + H2O <=> D-glycero-beta-D-manno-Heptose 1-phosphate + Orthophosphate (R05647, EC 3.1.3.82). Catalysed by D-glycero-D-manno-heptose 1,7-bisphosphate phosphatase: gmhB (R50072_00060).
4. D-glycero-beta-D-manno-Heptose 1-phosphate <=> ADP-D-glycero-beta-D-manno-heptose. ATP + D-glycero-beta-D-manno-Heptose 1-phosphate <=> Diphosphate + ADP-D-glycero-beta-D-manno-heptose (R05644, EC 2.7.7.70). Catalysed by D-beta-D-heptose 7-phosphate kinase / D-beta-D-heptose 1-phosphate adenosyltransferase: hldE.
5. ADP-D-glycero-beta-D-manno-heptose <=> ADP-L-glycero-beta-D-manno-heptose. Reaction R05176.

Molybdenum cofactor biosynthesis, GTP => molybdenum cofactor (module M00880, partly present):
1. GTP <=> (8S)-3',8-Cyclo-7,8-dihydroguanosine 5'-triphosphate. GTP + S-Adenosyl-L-methionine + Reduced acceptor <=> (8S)-3',8-Cyclo-7,8-dihydroguanosine 5'-triphosphate + 5'-Deoxyadenosine + L-Methionine + Acceptor (R09394, EC 4.1.99.22). Catalysed by GTP 3',8-cyclase: moaA_1 (R50072_11080), moaA_2 (R50072_26640).
2. (8S)-3',8-Cyclo-7,8-dihydroguanosine 5'-triphosphate <=> Precursor Z. (8S)-3',8-Cyclo-7,8-dihydroguanosine 5'-triphosphate + H2O <=> Precursor Z + Diphosphate (R11372, EC 4.6.1.17). Catalysed by cyclic pyranopterin monophosphate synthase: moaC (R50072_24380).
3. Precursor Z <=> Molybdopterin. Precursor Z + 2 Thiocarboxy-[sulfur-carrier protein] <=> Molybdopterin + 2 Sulfur-carrier protein (R09395, EC 2.8.1.12). Catalysed by molybdopterin synthase catalytic subunit: moaE (R50072_24400).
4. Molybdopterin <=> Adenylated molybdopterin. ATP + Molybdopterin <=> Diphosphate + Adenylated molybdopterin (R09726, EC 2.7.7.75). Catalysed by molybdopterin adenylyltransferase: moaB_1 (R50072_10500), moaB_2 (R50072_26650).
5. Adenylated molybdopterin <=> Molybdoenzyme molybdenum cofactor. Reaction R09735.

Adenine ribonucleotide degradation, AMP => Urate (module M00958, partly present):
1. AMP <=> IMP. Reaction R00181.
2. IMP <=> Inosine. IMP + H2O <=> Inosine + Orthophosphate (R01126, EC 3.1.3.5, 3.1.3.-). Catalysed by 5'-nucleotidase: R50072_18530; GMP/IMP 5'-nucleotidase: yrfG (R50072_38290).
3. From the substrate of step 1: AMP <=> Adenosine. AMP + H2O <=> Adenosine + Orthophosphate (R00183, EC 3.1.3.5). Catalysed by 5'-nucleotidase: R50072_18530.
4. Adenosine <=> Inosine. Adenosine + H2O <=> Inosine + Ammonia (R01560, EC 3.5.4.4). Catalysed by purine-nucleoside/S-methyl-5'-thioadenosine phosphorylase / adenosine deaminase: pgeF (R50072_09720).
5. Inosine <=> Hypoxanthine. Inosine + Orthophosphate <=> Hypoxanthine + alpha-D-Ribose 1-phosphate (R01863, EC 2.4.2.1). Catalysed by purine-nucleoside/S-methyl-5'-thioadenosine phosphorylase / adenosine deaminase: pgeF.
6. Hypoxanthine <=> Xanthine. Reaction R01768 or R01769.
7. Xanthine <=> Urate. Reaction R02103 or R02107.

Ornithine-ammonia cycle (module M00978, partly present):
1. Ammonia <=> L-Glutamine. ATP + L-Glutamate + Ammonia <=> ADP + Orthophosphate + L-Glutamine (R00253, EC 6.3.1.2). Catalysed by glutamine synthetase: R50072_18490, R50072_27480, glnA (R50072_32760).
2. L-Glutamine <=> Carbamoyl phosphate. 2 ATP + L-Glutamine + HCO3- + H2O <=> 2 ADP + Orthophosphate + L-Glutamate + Carbamoyl phosphate (R00575, EC 6.3.5.5). Catalysed by carbamoyl-phosphate synthase large subunit: carB (R50072_29550); carbamoyl-phosphate synthase small subunit: carA (R50072_29560).
3. Carbamoyl phosphate <=> L-Citrulline. Carbamoyl phosphate + L-Ornithine <=> Orthophosphate + L-Citrulline (R01398, EC 2.1.3.3). Catalysed by ornithine carbamoyltransferase: argF (R50072_12230).
4. L-Citrulline <=> N-(L-Arginino)succinate. Reaction R01954.
5. N-(L-Arginino)succinate <=> L-Arginine. N-(L-Arginino)succinate <=> Fumarate + L-Arginine (R01086, EC 4.3.2.1). Catalysed by argininosuccinate lyase: argH (R50072_01470).
6. L-Arginine <=> CO2 + Ammonia. Reaction R13308.

Pyrimidine ribonucleotide biosynthesis, UMP => UDP/UTP,CDP/CTP (module M00052, partly present):
1. UMP <=> UDP. ATP + UMP <=> ADP + UDP (R00158, EC 2.7.4.22). Catalysed by uridylate kinase: pyrH (R50072_24220).
2. UDP <=> UTP. ATP + UDP <=> ADP + UTP (R00156, EC 2.7.4.6). Catalysed by nucleoside-diphosphate kinase: ndk.
3. UTP <=> CTP. Reaction R00571 or R00573.
4. CTP <=> CDP. ATP + CDP <=> ADP + CTP (R00570, EC 2.7.4.6). Catalysed by nucleoside-diphosphate kinase: ndk.

Glucuronate degradation, glucuronate => pyruvate + glyceraldehyde-3P (module M00061, partly present):
1. D-Glucuronate <=> D-Fructuronate (R01482, EC 5.3.1.12). Catalysed by glucuronate isomerase: uxaC (R50072_33670).
2. D-Fructuronate <=> D-Mannonate. Reaction R02454.
3. D-Mannonate <=> 2-Dehydro-3-deoxy-D-gluconate. Reaction R05606.
4. 2-Dehydro-3-deoxy-D-gluconate <=> 2-Dehydro-3-deoxy-6-phospho-D-gluconate. ATP + 2-Dehydro-3-deoxy-D-gluconate <=> ADP + 2-Dehydro-3-deoxy-6-phospho-D-gluconate (R01541, EC 2.7.1.45). Catalysed by 2-dehydro-3-deoxygluconokinase: R50072_33680, R50072_34260.
5. 2-Dehydro-3-deoxy-6-phospho-D-gluconate <=> Pyruvate + D-Glyceraldehyde 3-phosphate. Reaction R05605 (eda), as in step 4 of module M00008.

C1-unit interconversion, prokaryotes (module M00140, partly present):
1. Tetrahydrofolate <=> 5,10-Methylenetetrahydrofolate. Reaction R00945 (R50072_02400), as in step 1 of module M00346.
